Cardiolipin Biosynthesis CL(11:0/i-16:0/21:0/i-24:0) (SMP0188254)

Organism: Homo sapiens
Category: Metabolite Pathway / Metabolic

Description
Cardiolipin (CL) is an important component of the inner mitochondrial membrane where it constitutes about 20% of the total lipid composition. It is essential for the optimal function of numerous enzymes that are involved in mitochondrial energy metabolism (Wikipedia). Cardiolipin biosynthesis occurs mainly in the mitochondria, but there also exists an alternative synthesis route for CDP-diacylglycerol that takes place in the endoplasmic reticulum. This second route may supplement this pathway. All membrane-localized enzymes are coloured dark green in the image. First, dihydroxyacetone phosphate (or glycerone phosphate) from glycolysis is used by the cytosolic enzyme glycerol-3-phosphate dehydrogenase [NAD(+)] to synthesize sn-glycerol 3-phosphate. Second, the mitochondrial outer membrane enzyme glycerol-3-phosphate acyltransferase esterifies an acyl-group to the sn-1 position of sn-glycerol 3-phosphate to form 1-acyl-sn-glycerol 3-phosphate (lysophosphatidic acid or LPA). Third, the enzyme 1-acyl-sn-glycerol-3-phosphate acyltransferase converts LPA into phosphatidic acid (PA or 1,2-diacyl-sn-glycerol 3-phosphate) by esterifying an acyl-group to the sn-2 position of the glycerol backbone. PA is then transferred to the inner mitochondrial membrane to continue cardiolipin synthesis. Fourth, magnesium-dependent phosphatidate cytidylyltransferase catalyzes the conversion of PA into CDP-diacylglycerol. Fifth, CDP-diacylglycerol--glycerol-3-phosphate 3-phosphatidyltransferase synthesizes phosphatidylglycerophosphate (PGP). Sixth, phosphatidylglycerophosphatase and protein-tyrosine phosphatase dephosphorylates PGP to form phosphatidylglycerol (PG). Last, cardiolipin synthase catalyzes the synthesis of cardiolipin by transferring a phosphatidyl group from a second CDP-diacylglycerol to PG. It requires a divalent metal cation cofactor.

References
PMID 16678169, PMID 21173190, PMID 22409430, PMID 18238778, PMID 24549054, PMID 7772607, PMID 14702039, PMID 17974005